Pyrimidine metabolism in Campylobacter jejuni subsp. jejuni 00-2544
Subsystem of 1383068.3 (emmamglass/PATHGENN), a genome-scale metabolic model of Campylobacter jejuni subsp. jejuni 00-2544. It holds 33 reactions and 29 genes.
The model file names no subsystems; reactions are grouped by the subsystem or pathway that their identifiers have in BiGG, VMH, KEGG or MetaCyc, so a group may be only a fragment of its pathway.
Gene identifiers with a prefix, such as gni:GNIT_2476, appear to be sequence matches in KEGG and can belong to other species.

reaction | equation | compartment | EC | gene rule | PMID
Cytidine-5'-Monophosphate Phosphoribohydrolase | CMP + H2O <-> Cytosine + alpha-D-Ribose 5-phosphate | cytosol | 3.2.2.10 | gni:GNIT_2476 | -
CARBPSYN-RXN | L-Glutamine + H2CO3 + H2O + 2 ATP -> L-Glutamate + 2 ADP + Phosphate + 2 H+ + Carbamoylphosphate | cytosol | 6.3.5.5 | cje:Cj1494c or cjej:N564_00263 or haxi:HAALTHF_04080n | -
ASPCARBTRANS-RXN | L-Aspartate + Carbamoylphosphate -> Phosphate + H+ + N-Carbamoyl-L-aspartate | cytosol | 2.1.3.2 | cje:Cj1098 | -
Dihydroorotase | N-Carbamoyl-L-aspartate + H+ <-> H2O + S-Dihydroorotate | cytosol | 3.5.2.3 | cju:C8J_1139 or cje:Cj0259 | -
(S)-dihydroorotate:quinone oxidoreductase | S-Dihydroorotate + Chinone <-> Orotate + Quinol | cytosol | 1.3.5.2 | cje:Cj0804 | -
OPRT | Orotidylic acid + PPi + H+ <-> PRPP + Orotate | cytosol | 2.4.2.10 | cje:Cj0233c | -
UMP diphosphorylase | Uracil + PRPP -> PPi + H+ + UMP | cytosol | 2.4.2.9 | cje:Cj1286c | -
Ump Kinase | ATP + H+ + UMP <-> ADP + UDP | cytosol | 2.7.4.14, 2.7.4.22, 2.7.4.4 | cje:Cj1274c | -
Rxnqt-4150 | H2O + UMP -> Uridine + Phosphate | cytosol | 3.1.3.5 | cje:Cj0293 | -
ATP:UDP phosphotransferase | ATP + UDP <-> UTP + ADP | cytosol | 2.7.4.6 | cje:Cj0332c | -
CTP synthase | H2O + ATP + L-Glutamine + UTP -> ADP + Phosphate + L-Glutamate + CTP + 2 H+ | cytosol | 6.3.4.2 | hhm:BN341_18130 or cjj:CJJ81176_0054 | -
ATP:CDP phosphotransferase | CDP + ATP <-> CTP + ADP | cytosol | 2.7.4.6 | cje:Cj0332c | -
CTP aminohydrolase | H2O + CTP + H+ <-> NH3 + UTP | cytosol | 3.5.4.13 | cje:Cj1292 | -
Utp:Ammonia Ligase (Adp-Forming) | ATP + NH3 + UTP -> ADP + Phosphate + CTP + 2 H+ | cytosol | 6.3.4.2 | hhm:BN341_18130 or cjj:CJJ81176_0054 | -
Atp:2'-Deoxy-5-Hydroxymethylcytidine-5'-Diphosphate Phosphotransferase | 2'-Deoxy-5-hydroxymethylcytidine-5'-diphosphate + ATP <-> 2'-Deoxy-5-hydroxymethylcytidine-5'-triphosphate + ADP | cytosol | 2.7.4.6 | cje:Cj0332c | -
5'-Nucleotidase (Dcmp) | dCMP + H2O -> Deoxycytidine + Phosphate | cytosol | 3.1.3.-, 3.1.3.5 | fsa:C5Q98_00870 or cje:Cj0293 | -
P1,P4-Bis(5'-Uridyl)-Tetraphosphate Uridylohydrolase | UppppU + H2O -> UTP + H+ + UMP | cytosol | 3.6.1.17 | nox:C5F49_07400 | -
ODCase | H+ + Orotidylic acid -> CO2 + UMP | cytosol | 4.1.1.23 | cje:Cj0381c | -
3-Hydroxypropionate:Nadp+ Oxidoreductase | Hydracrylic acid + NADP <-> 3-Oxopropanoate + NADPH + H+ | cytosol | 1.1.1.-, 1.1.1.298 | cjb:BN148_0833c | -
Cytidine-5'-Monophosphate Phosphohydrolase | H2O + CMP -> Cytidine + Phosphate | cytosol | 3.1.3.5, 3.1.3.91 | cje:Cj0293 | -
Dcdp Phosphotransferase | dCDP + ATP <-> dCTP + ADP | cytosol | 2.7.4.6 | cje:Cj0332c | -
Dctp Deaminase | H2O + H+ + dCTP <-> NH3 + dUTP | cytosol | 3.5.4.13 | cje:Cj1292 | -
Dudp Phosphotransferase | dUDP + ATP <-> dUTP + ADP | cytosol | 2.7.4.6 | cje:Cj0332c | -
Dutp Pyrophosphatase | H2O + dUTP -> dUMP + PPi + 2 H+ | cytosol | 3.6.1.19, 3.6.1.23 | cje:Cj1374c | -
5'-Nucleotidase (Dump) | H2O + dUMP -> Deoxyuridine + Phosphate | cytosol | 3.1.3.5 | fsa:C5Q98_00870 or cje:Cj0293 | -
5,10-Methylenetetrahydrofolate,Nadph:Dump C-Methyltransferase | 5-10-Methylenetetrahydrofolate + dUMP + FADH2 <-> FAD + Tetrahydrofolate + dTMP | cytosol | 2.1.1.148 | cje:Cj0026c | -
5'-nucleotidase (dTMP) | dTMP + H2O -> Thymidine + Phosphate | cytosol | 3.1.3.35, 3.1.3.5 | fsa:C5Q98_00870 or cje:Cj0293 | -
Thymidylate Kinase | ATP + H+ + dTMP <-> ADP + dTDP | cytosol | 2.7.4.12, 2.7.4.13, 2.7.4.9 | cje:Cj0766c | -
Dtdp Phosphotransferase | dTDP + ATP <-> TTP + ADP | cytosol | 2.7.4.6 | cje:Cj0332c | -
ATP:dUMP phosphotransferase | ATP + H+ + dUMP <-> ADP + dUDP | cytosol | 2.7.4.4, 2.7.4.9 | cje:Cj0766c | -
2'-Deoxyuridine 5'-diphosphate:oxidized-thioredoxin | trdrd + UDP <-> trdox + H2O + dUDP | cytosol | 1.17.4.1 | cje:Cj0024 or cje:Cj0231c | -
2'-Deoxycytidine diphosphate:oxidized-thioredoxin 2'-oxidoreductase | CDP + trdrd <-> H2O + dCDP + trdox | cytosol | 1.17.4.1 | cje:Cj0024 or cje:Cj0231c | -
Thioredoxin Reductase (Nadph) | NADPH + H+ + trdox <-> NADP + trdrd | cytosol | 1.6.4.5, 1.8.1.9 | cje:Cj0146c or cje:Cj0559 or bbev:BBEV_2608 or tsm:ASU32_13775 | -

Genes: gni:GNIT_2476, cje:Cj0804, cje:Cj1494c, cjej:N564_00263, haxi:HAALTHF_04080n, cje:Cj0332c, hhm:BN341_18130, cjj:CJJ81176_0054, cje:Cj1374c, cje:Cj0233c, cje:Cj0024, cje:Cj0231c, cje:Cj0146c, cje:Cj0559, bbev:BBEV_2608, tsm:ASU32_13775, cje:Cj1292, cje:Cj1274c, cju:C8J_1139, cje:Cj0259, fsa:C5Q98_00870, cje:Cj0293, nox:C5F49_07400, cje:Cj1098, cje:Cj0026c, cje:Cj0381c, cje:Cj1286c, cjb:BN148_0833c, cje:Cj0766c